# ABC transporters - Actinomyces sp. HMT 175
KEGG pathway achn02010
Organism: Actinomyces sp. HMT 175 (Prokaryotes > Bacteria > Actinomycetota > Actinomyces)
The steps and any description are KEGG's general ones. This genome's genes are matched to them by orthology.
Only part of this genome's gene assignments is listed here.
Class: Environmental Information Processing > Membrane transport

Interactions and regulation (reference wiring, genes placed by orthology)
* Key: -> activation, -| inhibition, => induced expression, =| repressed expression, --- binding, -+- dissociation, ..> indirect effect, -/- lost interaction, ... state change.
* Orthophosphate is linked to the complex of pstA + pstC + pstS (relation type not given)
* Lipopolysaccharide is linked to JJJ14_09675 [wzm] (relation type not given)
* Molybdate is linked to modA (relation type not given)
* Maltose/Maltodextrin is linked to ugpC (relation type not given)
* Betaine/Choline/L-Proline is linked to JJJ14_03960 [opuC] (relation type not given)
* Galactose oligosaccharide/Cyclomaltodextrin/Maltodextrin is linked to the complex of ugpC + JJJ14_07265 [ganP] (relation type not given)
* Melibiose/Raffinose/Isomaltotriose is linked to ugpC (relation type not given)
* Mannitol/D-Sorbitol is linked to ugpC (relation type not given)
* D-Methionine is linked to JJJ14_00720 [metQ] (relation type not given)
* Sucrose/Maltose/alpha,alpha-Trehalose is linked to ugpC (relation type not given)
* Oligopeptide is linked to JJJ14_10405 [oppA] (relation type not given)
* Glutathione is linked to JJJ14_10375 [gsiA] (relation type not given)
* Cellobiose is linked to ugpC (relation type not given)
* alpha-1,5-L-Arabinobiose/alpha-1,5-L-Arabinotriose/alpha-1,5-L-Arabinotetraose is linked to ugpC (relation type not given)
* Chitobiose is linked to ugpC (relation type not given)
* Coelichelin/Fe-enterobactin is linked to the complex of fepB/JJJ14_09365 [fagD] + JJJ14_09360 [fepD] (relation type not given)
* D-Glucose/D-Mannose is linked to ugpC (relation type not given)

Genes
* modA (JJJ14_09340): molybdate transport system substrate-binding protein [K02020]
* pstC (JJJ14_10715): phosphate transport system permease protein [K02037]
* pstA (JJJ14_10710): phosphate transport system permease protein [K02038]
* pstS (JJJ14_10720): phosphate transport system substrate-binding protein [K02040]
* JJJ14_00720: ABC transporter substrate-binding protein [K02073]
* JJJ14_03960: ABC transporter substrate-binding protein [K05845]
* JJJ14_09675: ABC transporter permease [K09690]
* ftsE (JJJ14_04255): cell division transport system ATP-binding protein [K09812]
* ugpC (JJJ14_11475): multiple sugar transport system ATP-binding protein [K10112; EC 7.5.2.-]
* JJJ14_10375: ABC transporter ATP-binding protein [K13892]
* JJJ14_10405: peptide ABC transporter substrate-binding protein [K15580]
* JJJ14_07265: ABC transporter permease subunit [K15771]
* cydC (JJJ14_04905): ATP-binding cassette, subfamily C, bacterial CydC [K16012]
* cydD (JJJ14_04910): ATP-binding cassette, subfamily C, bacterial CydD [K16013]
* JJJ14_03260: ABC transporter ATP-binding protein [K20459]
* JJJ14_03255: ABC transporter permease [K20460]
* JJJ14_06440: ATP-binding cassette domain-containing protein [K20490]
* fepB (JJJ14_02405): ferric enterobactin transport system substrate-binding protein [K23185]
* JJJ14_09360: iron ABC transporter permease [K23186]
* JJJ14_09365: iron-siderophore ABC transporter substrate-binding protein [K25286]
